Organism: Saccharomyces cerevisiae S288C
Source: YMDB

Reactions of these enzymes among the pathway's metabolites
1. PA(10:0/14:1(9Z)) + Hydrogen Ion + Cytidine triphosphate => Pyrophosphate + CDP-DG(10:0/14:1(9Z)); enzyme: Phosphatidate cytidylyltransferase (CDS1), Phosphatidate cytidylyltransferase, mitochondrial (TAM41)
2. CDP-DG(10:0/14:1(9Z)) + Glycerol 3-phosphate => PGP(16:0/16:0) + Hydrogen Ion + Cytidine monophosphate; enzyme: CDP-diacylglycerol--glycerol-3-phosphate 3-phosphatidyltransferase (PGS1)
3. PGP(16:0/16:0) + water => phosphate + PG(16:0/16:0); enzyme: Phosphatidylglycerophosphatase GEP4, mitochondrial (GEP4)
4. PG(16:0/16:0) + CDP-DG(15:0/27:1(9Z)) => Cytidine monophosphate + Hydrogen Ion + CL(10:0/14:1(9Z)/15:0/27:1(9Z)); enzyme: Cardiolipin synthase (CRD1)
5. CL(10:0/14:1(9Z)/15:0/27:1(9Z)) => 1-MLCL(0:0/16:0/16:0/16:0); enzyme: Cld1p (N1P9W4)
6. 2-MLCL(16:0/16:0/16:0/0:0) => CL(10:0/14:1(9Z)/15:0/27:1(9Z)); enzyme: Taz1p (N1NWI7)

Proteins
Probable 1-acyl-sn-glycerol-3-phosphate acyltransferase (SLC1, YDL052C, P33333); Glycerol-3-phosphate O-acyltransferase 1 (GPT1, YBL011W, P32784); Glycerol-3-phosphate O-acyltransferase 2 (GPT2, YKR067W, P36148); Lysophospholipid acyltransferase (ALE1, YOR175C, Q08548); CDP-diacylglycerol--glycerol-3-phosphate 3-phosphatidyltransferase (PGS1, YCL004W, P25578); Phosphatidate cytidylyltransferase (CDS1, YBR029C, P38221); Cardiolipin synthase (CRD1, YDL142C, Q07560); Lipase 5 (TGL5, YOR081C, Q12043); Lipase 4 (TGL4, YKR089C, P36165); Phosphatidylglycerophosphatase GEP4, mitochondrial (GEP4, YHR100C, P38812); Taz1p (N1NWI7); Cld1p (N1P9W4); Mitochondrial distribution and morphology protein 35 (MDM35, YKL053C-A, O60200); Mitochondrial distribution and morphology protein 10 (MDM10, YAL010C, P18409); Maintenance of mitochondrial morphology protein 1 (MMM1, YLL006W, P41800); Mitochondrial distribution and morphology protein 34 (MDM34, YGL219C, P53083); Phosphatidate cytidylyltransferase, mitochondrial (TAM41, YGR046W, P53230); Protein UPS1, mitochondrial (UPS1, YLR193C, Q05776); Lysophosphatidic acid:oleoyl-CoA acyltransferase 1 (LOA1, YPR139C, Q06508); Mitochondrial distribution and morphology protein 12 (MDM12, YOL009C, Q92328)

Metabolites
Coenzyme A; Glycerol 3-phosphate; Pyrophosphate; LPA(16:0/0:0); Cytidine triphosphate; Palmityl-CoA; Dihydroxyacetone phosphate; Cytidine monophosphate; NADPH; NADP; hexadec-2-enoyl-CoA; palmitoyl-CoA; hydron; water; phosphate; PA(16:0/16:1(9Z)); CL(10:0/14:1(9Z)/15:0/27:1(9Z)); 1-MLCL(0:0/16:0/16:0/16:0); 2-MLCL(16:0/16:0/16:0/0:0); CDP-DG(10:0/14:1(9Z)); CDP-DG(15:0/27:1(9Z)); PA(10:0/14:1(9Z)); PGP(16:0/16:0); PG(16:0/16:0); Glycerone phosphate

Pathway: Cardiolipin Biosynthesis CL(10:0/14:1(9Z)/15:0/27:1(9Z)) (PW004545)